Butanoate metabolism in Limosilactobacillus vaginalis DSM 5837 = ATCC 49540
Subsystem of Lactobacillus vaginalis DSM 5837 = ATCC 49540 (Tjmoutinho/Lactobacillus), a genome-scale metabolic model of Limosilactobacillus vaginalis DSM 5837 = ATCC 49540. It holds 3 reactions and 2 genes.
The model file names no subsystems; reactions are grouped by the subsystem or pathway that their identifiers have in BiGG, VMH, KEGG or MetaCyc, so a group may be only a fragment of its pathway.

- NAD + BDOH ⇌ NADH + H+ + ACTN in the cytosol. (R,R)-Butane-2,3-diol:NAD+ oxidoreductase (EC 1.1.1.4), encoded by 1423814_._6_._peg_._1056.
- ACTN ⇌ (S)-Acetoin in the cytosol. (R)-Acetoin racemase (EC 5.1.2.4), encoded by 1423814_._6_._peg_._1210.
- NAD + ACTN ⇌ NADH + H+ + DTYL in the cytosol. Acetoin:NAD+ oxidoreductase (EC 1.1.1.-, 1.1.1.304, 1.1.1.5), encoded by 1423814_._6_._peg_._1056.